# Metabolic pathways - Roseateles sp. DAIF2 (part 1 of 8)
KEGG pathway kia01100
Organism: Roseateles sp. DAIF2 (Prokaryotes > Bacteria > Betaproteobacteria > Roseateles)
The steps and any description are KEGG's general ones. This genome's genes are matched to them by orthology.
Class: Pathway map

Fatty acid biosynthesis, elongation (module M00083, complete in this genome)
1) Acetyl-[acyl-carrier protein] + Malonyl-[acyl-carrier protein] <=> Acetoacetyl-[acp]. Acetyl-[acyl-carrier protein] + Malonyl-[acyl-carrier protein] <=> Acetoacetyl-[acp] + CO2 + Acyl-carrier protein (R04355, EC 2.3.1.179, 2.3.1.41). Catalysed by 3-oxoacyl-[acyl-carrier-protein] synthase I: G8A07_15165; 3-oxoacyl-[acyl-carrier-protein] synthase II: fabF (G8A07_07305).
2) Acetoacetyl-[acp] <=> (3R)-3-Hydroxybutanoyl-[acyl-carrier protein]. (3R)-3-Hydroxybutanoyl-[acyl-carrier protein] + NADP+ <=> Acetoacetyl-[acp] + NADPH + H+ (R04533, EC 1.1.1.100). Catalysed by 3-oxoacyl-[acyl-carrier protein] reductase: G8A07_04285, fabG (G8A07_06545), fabG (G8A07_07295), G8A07_11735, G8A07_26780.
3) (3R)-3-Hydroxybutanoyl-[acyl-carrier protein] <=> But-2-enoyl-[acyl-carrier protein]. (3R)-3-Hydroxybutanoyl-[acyl-carrier protein] <=> But-2-enoyl-[acyl-carrier protein] + H2O (R04428, EC 4.2.1.59). Catalysed by 3-hydroxyacyl-[acyl-carrier-protein] dehydratase: fabZ (G8A07_19480).
4) But-2-enoyl-[acyl-carrier protein] <=> Butyryl-[acp]. Butyryl-[acp] + NAD+ <=> But-2-enoyl-[acyl-carrier protein] + NADH + H+ (R04429, EC 1.3.1.9). Catalysed by enoyl-[acyl-carrier protein] reductase I: fabI (G8A07_16545). Alternatively: Butyryl-[acp] + NADP+ <=> But-2-enoyl-[acyl-carrier protein] + NADPH + H+ (R04430, EC 1.3.1.10). Catalysed by enoyl-[acyl-carrier protein] reductase I: fabI.
5) Butyryl-[acp] + Malonyl-[acyl-carrier protein] <=> 3-Oxohexanoyl-[acp]. Butyryl-[acp] + Malonyl-[acyl-carrier protein] <=> 3-Oxohexanoyl-[acp] + CO2 + Acyl-carrier protein (R04952, EC 2.3.1.179, 2.3.1.41). Catalysed by 3-oxoacyl-[acyl-carrier-protein] synthase I: G8A07_15165; 3-oxoacyl-[acyl-carrier-protein] synthase II: fabF.
6) 3-Oxohexanoyl-[acp] <=> (3R)-3-Hydroxyhexanoyl-[acyl-carrier protein]. (3R)-3-Hydroxyhexanoyl-[acyl-carrier protein] + NADP+ <=> 3-Oxohexanoyl-[acp] + NADPH + H+ (R04953, EC 1.1.1.100). Catalysed by 3-oxoacyl-[acyl-carrier protein] reductase: G8A07_04285, fabG, G8A07_11735, G8A07_26780.
7) (3R)-3-Hydroxyhexanoyl-[acyl-carrier protein] <=> trans-Hex-2-enoyl-[acp]. (3R)-3-Hydroxyhexanoyl-[acyl-carrier protein] <=> trans-Hex-2-enoyl-[acp] + H2O (R04954, EC 4.2.1.59). Catalysed by 3-hydroxyacyl-[acyl-carrier-protein] dehydratase: fabZ.
8) trans-Hex-2-enoyl-[acp] <=> Hexanoyl-[acp]. Hexanoyl-[acp] + NAD+ <=> trans-Hex-2-enoyl-[acp] + NADH + H+ (R04955, EC 1.3.1.9). Catalysed by enoyl-[acyl-carrier protein] reductase I: fabI. Alternatively: Hexanoyl-[acp] + NADP+ <=> trans-Hex-2-enoyl-[acp] + NADPH + H+ (R04956, EC 1.3.1.10). Catalysed by enoyl-[acyl-carrier protein] reductase I: fabI.
9) Hexanoyl-[acp] + Malonyl-[acyl-carrier protein] <=> 3-Oxooctanoyl-[acp]. Hexanoyl-[acp] + Malonyl-[acyl-carrier protein] <=> 3-Oxooctanoyl-[acp] + CO2 + Acyl-carrier protein (R04957, EC 2.3.1.179, 2.3.1.41). Catalysed by 3-oxoacyl-[acyl-carrier-protein] synthase I: G8A07_15165; 3-oxoacyl-[acyl-carrier-protein] synthase II: fabF.
10) 3-Oxooctanoyl-[acp] <=> (3R)-3-Hydroxyoctanoyl-[acyl-carrier protein]. (3R)-3-Hydroxyoctanoyl-[acyl-carrier protein] + NADP+ <=> 3-Oxooctanoyl-[acp] + NADPH + H+ (R04536, EC 1.1.1.100). Catalysed by 3-oxoacyl-[acyl-carrier protein] reductase: G8A07_04285, fabG, G8A07_11735, G8A07_26780.
11) (3R)-3-Hydroxyoctanoyl-[acyl-carrier protein] <=> trans-Oct-2-enoyl-[acp]. (3R)-3-Hydroxyoctanoyl-[acyl-carrier protein] <=> trans-Oct-2-enoyl-[acp] + H2O (R04537, EC 4.2.1.59). Catalysed by 3-hydroxyacyl-[acyl-carrier-protein] dehydratase: fabZ.
12) trans-Oct-2-enoyl-[acp] <=> Octanoyl-[acp]. Octanoyl-[acp] + NAD+ <=> trans-Oct-2-enoyl-[acp] + NADH + H+ (R04958, EC 1.3.1.9). Catalysed by enoyl-[acyl-carrier protein] reductase I: fabI. Alternatively: Octanoyl-[acp] + NADP+ <=> trans-Oct-2-enoyl-[acp] + NADPH + H+ (R04959, EC 1.3.1.10). Catalysed by enoyl-[acyl-carrier protein] reductase I: fabI.
13) Octanoyl-[acp] + Malonyl-[acyl-carrier protein] <=> 3-Oxodecanoyl-[acp]. Octanoyl-[acp] + Malonyl-[acyl-carrier protein] <=> 3-Oxodecanoyl-[acp] + CO2 + Acyl-carrier protein (R04960, EC 2.3.1.179, 2.3.1.41). Catalysed by 3-oxoacyl-[acyl-carrier-protein] synthase I: G8A07_15165; 3-oxoacyl-[acyl-carrier-protein] synthase II: fabF.
14) 3-Oxodecanoyl-[acp] <=> (3R)-3-Hydroxydecanoyl-[acyl-carrier protein]. (3R)-3-Hydroxydecanoyl-[acyl-carrier protein] + NADP+ <=> 3-Oxodecanoyl-[acp] + NADPH (R04534, EC 1.1.1.100). Catalysed by 3-oxoacyl-[acyl-carrier protein] reductase: G8A07_04285, fabG, G8A07_11735, G8A07_26780.
15) (3R)-3-Hydroxydecanoyl-[acyl-carrier protein] <=> trans-Dec-2-enoyl-[acp]. (3R)-3-Hydroxydecanoyl-[acyl-carrier protein] <=> trans-Dec-2-enoyl-[acp] + H2O (R04535, EC 4.2.1.59). Catalysed by 3-hydroxyacyl-[acyl-carrier-protein] dehydratase: fabZ.
16) trans-Dec-2-enoyl-[acp] <=> Decanoyl-[acp]. Decanoyl-[acp] + NAD+ <=> trans-Dec-2-enoyl-[acp] + NADH + H+ (R04961, EC 1.3.1.9). Catalysed by enoyl-[acyl-carrier protein] reductase I: fabI. Alternatively: Decanoyl-[acp] + NADP+ <=> trans-Dec-2-enoyl-[acp] + NADPH + H+ (R04962, EC 1.3.1.10). Catalysed by enoyl-[acyl-carrier protein] reductase I: fabI.
17) Decanoyl-[acp] + Malonyl-[acyl-carrier protein] <=> 3-Oxododecanoyl-[acp]. Decanoyl-[acp] + Malonyl-[acyl-carrier protein] <=> 3-Oxododecanoyl-[acp] + CO2 + Acyl-carrier protein (R04963, EC 2.3.1.179, 2.3.1.41). Catalysed by 3-oxoacyl-[acyl-carrier-protein] synthase I: G8A07_15165; 3-oxoacyl-[acyl-carrier-protein] synthase II: fabF.
18) 3-Oxododecanoyl-[acp] <=> (3R)-3-Hydroxydodecanoyl-[acyl-carrier protein]. (3R)-3-Hydroxydodecanoyl-[acyl-carrier protein] + NADP+ <=> 3-Oxododecanoyl-[acp] + NADPH + H+ (R04964, EC 1.1.1.100). Catalysed by 3-oxoacyl-[acyl-carrier protein] reductase: G8A07_04285, fabG, G8A07_11735, G8A07_26780.
19) (3R)-3-Hydroxydodecanoyl-[acyl-carrier protein] <=> trans-Dodec-2-enoyl-[acp]. (3R)-3-Hydroxydodecanoyl-[acyl-carrier protein] <=> trans-Dodec-2-enoyl-[acp] + H2O (R04965, EC 4.2.1.59). Catalysed by 3-hydroxyacyl-[acyl-carrier-protein] dehydratase: fabZ.
20) trans-Dodec-2-enoyl-[acp] <=> Dodecanoyl-[acyl-carrier protein]. Dodecanoyl-[acyl-carrier protein] + NAD+ <=> trans-Dodec-2-enoyl-[acp] + NADH + H+ (R04724, EC 1.3.1.9). Catalysed by enoyl-[acyl-carrier protein] reductase I: fabI. Alternatively: Dodecanoyl-[acyl-carrier protein] + NADP+ <=> trans-Dodec-2-enoyl-[acp] + NADPH + H+ (R04725, EC 1.3.1.10). Catalysed by enoyl-[acyl-carrier protein] reductase I: fabI.
21) Dodecanoyl-[acyl-carrier protein] + Malonyl-[acyl-carrier protein] <=> 3-Oxotetradecanoyl-[acp]. Dodecanoyl-[acyl-carrier protein] + Malonyl-[acyl-carrier protein] <=> 3-Oxotetradecanoyl-[acp] + CO2 + Acyl-carrier protein (R04726, EC 2.3.1.179, 2.3.1.41). Catalysed by 3-oxoacyl-[acyl-carrier-protein] synthase I: G8A07_15165; 3-oxoacyl-[acyl-carrier-protein] synthase II: fabF.
22) 3-Oxotetradecanoyl-[acp] <=> (3R)-3-Hydroxytetradecanoyl-[acyl-carrier protein]. (3R)-3-Hydroxytetradecanoyl-[acyl-carrier protein] + NADP+ <=> 3-Oxotetradecanoyl-[acp] + NADPH + H+ (R04566, EC 1.1.1.100). Catalysed by 3-oxoacyl-[acyl-carrier protein] reductase: G8A07_04285, fabG, G8A07_11735, G8A07_26780.
23) (3R)-3-Hydroxytetradecanoyl-[acyl-carrier protein] <=> trans-Tetradec-2-enoyl-[acp]. (3R)-3-Hydroxytetradecanoyl-[acyl-carrier protein] <=> trans-Tetradec-2-enoyl-[acp] + H2O (R04568, EC 4.2.1.59). Catalysed by 3-hydroxyacyl-[acyl-carrier-protein] dehydratase: fabZ.
24) trans-Tetradec-2-enoyl-[acp] <=> Tetradecanoyl-[acp]. Tetradecanoyl-[acp] + NAD+ <=> trans-Tetradec-2-enoyl-[acp] + NADH + H+ (R04966, EC 1.3.1.9). Catalysed by enoyl-[acyl-carrier protein] reductase I: fabI. Alternatively: Tetradecanoyl-[acp] + NADP+ <=> trans-Tetradec-2-enoyl-[acp] + NADPH + H+ (R04967, EC 1.3.1.10). Catalysed by enoyl-[acyl-carrier protein] reductase I: fabI.
25) Tetradecanoyl-[acp] + Malonyl-[acyl-carrier protein] <=> 3-Oxohexadecanoyl-[acp]. Tetradecanoyl-[acp] + Malonyl-[acyl-carrier protein] <=> 3-Oxohexadecanoyl-[acp] + CO2 + Acyl-carrier protein (R04968, EC 2.3.1.179, 2.3.1.41). Catalysed by 3-oxoacyl-[acyl-carrier-protein] synthase I: G8A07_15165; 3-oxoacyl-[acyl-carrier-protein] synthase II: fabF.
26) 3-Oxohexadecanoyl-[acp] <=> (3R)-3-Hydroxypalmitoyl-[acyl-carrier protein]. (3R)-3-Hydroxypalmitoyl-[acyl-carrier protein] + NADP+ <=> 3-Oxohexadecanoyl-[acp] + NADPH + H+ (R04543, EC 1.1.1.100). Catalysed by 3-oxoacyl-[acyl-carrier protein] reductase: G8A07_04285, fabG, G8A07_11735, G8A07_26780.
27) (3R)-3-Hydroxypalmitoyl-[acyl-carrier protein] <=> trans-Hexadec-2-enoyl-[acp]. (3R)-3-Hydroxypalmitoyl-[acyl-carrier protein] <=> trans-Hexadec-2-enoyl-[acp] + H2O (R04544, EC 4.2.1.59). Catalysed by 3-hydroxyacyl-[acyl-carrier-protein] dehydratase: fabZ.
28) trans-Hexadec-2-enoyl-[acp] <=> Hexadecanoyl-[acp]. Hexadecanoyl-[acp] + NAD+ <=> trans-Hexadec-2-enoyl-[acp] + NADH + H+ (R04969, EC 1.3.1.9). Catalysed by enoyl-[acyl-carrier protein] reductase I: fabI. Alternatively: Hexadecanoyl-[acp] + NADP+ <=> trans-Hexadec-2-enoyl-[acp] + NADPH + H+ (R04970, EC 1.3.1.10). Catalysed by enoyl-[acyl-carrier protein] reductase I: fabI.

beta-Oxidation (module M00087, complete in this genome)
1) Palmitoyl-CoA <=> trans-Hexadec-2-enoyl-CoA. Palmitoyl-CoA + FAD <=> trans-Hexadec-2-enoyl-CoA + FADH2 (R01279, EC 1.3.8.7). Catalysed by acyl-CoA dehydrogenase: G8A07_05680, G8A07_17970, G8A07_27610.
2) trans-Hexadec-2-enoyl-CoA <=> (S)-3-Hydroxyhexadecanoyl-CoA. (S)-3-Hydroxyhexadecanoyl-CoA <=> trans-Hexadec-2-enoyl-CoA + H2O (R04738, EC 4.2.1.17). Catalysed by enoyl-CoA hydratase: G8A07_07025; 3-hydroxyacyl-CoA dehydrogenase / enoyl-CoA hydratase / 3-hydroxybutyryl-CoA epimerase: G8A07_05670.
3) (S)-3-Hydroxyhexadecanoyl-CoA <=> 3-Oxopalmitoyl-CoA. (S)-3-Hydroxyhexadecanoyl-CoA + NAD+ <=> 3-Oxopalmitoyl-CoA + NADH + H+ (R04737, EC 1.1.1.35). Catalysed by 3-hydroxyacyl-CoA dehydrogenase / enoyl-CoA hydratase / 3-hydroxybutyryl-CoA epimerase: G8A07_05670; 3-hydroxyacyl-CoA dehydrogenase: G8A07_20110, G8A07_22250.
4) 3-Oxopalmitoyl-CoA <=> Tetradecanoyl-CoA + Acetyl-CoA. Tetradecanoyl-CoA + Acetyl-CoA <=> CoA + 3-Oxopalmitoyl-CoA (R03991, EC 2.3.1.16). Catalysed by acetyl-CoA acyltransferase: G8A07_22245.
5) Tetradecanoyl-CoA <=> trans-Tetradec-2-enoyl-CoA. Tetradecanoyl-CoA + FAD <=> trans-Tetradec-2-enoyl-CoA + FADH2 (R03990, EC 1.3.8.7). Catalysed by acyl-CoA dehydrogenase: G8A07_05680, G8A07_17970, G8A07_27610.
6) trans-Tetradec-2-enoyl-CoA <=> (S)-3-Hydroxytetradecanoyl-CoA. (S)-3-Hydroxytetradecanoyl-CoA <=> trans-Tetradec-2-enoyl-CoA + H2O (R04740, EC 4.2.1.17). Catalysed by enoyl-CoA hydratase: G8A07_07025; 3-hydroxyacyl-CoA dehydrogenase / enoyl-CoA hydratase / 3-hydroxybutyryl-CoA epimerase: G8A07_05670.
7) (S)-3-Hydroxytetradecanoyl-CoA <=> 3-Oxotetradecanoyl-CoA. (S)-3-Hydroxytetradecanoyl-CoA + NAD+ <=> 3-Oxotetradecanoyl-CoA + NADH (R04739, EC 1.1.1.35). Catalysed by 3-hydroxyacyl-CoA dehydrogenase / enoyl-CoA hydratase / 3-hydroxybutyryl-CoA epimerase: G8A07_05670; 3-hydroxyacyl-CoA dehydrogenase: G8A07_20110, G8A07_22250.
8) 3-Oxotetradecanoyl-CoA <=> Lauroyl-CoA + Acetyl-CoA. Lauroyl-CoA + Acetyl-CoA <=> CoA + 3-Oxotetradecanoyl-CoA (R03858, EC 2.3.1.16). Catalysed by acetyl-CoA acyltransferase: G8A07_22245.
9) Lauroyl-CoA <=> 2-trans-Dodecenoyl-CoA. Lauroyl-CoA + FAD <=> 2-trans-Dodecenoyl-CoA + FADH2 (R03857, EC 1.3.8.7). Catalysed by acyl-CoA dehydrogenase: G8A07_05680, G8A07_17970, G8A07_27610.
10) 2-trans-Dodecenoyl-CoA <=> (S)-3-Hydroxydodecanoyl-CoA. (S)-3-Hydroxydodecanoyl-CoA <=> 2-trans-Dodecenoyl-CoA + H2O (R04170, EC 4.2.1.17). Catalysed by enoyl-CoA hydratase: G8A07_07025; 3-hydroxyacyl-CoA dehydrogenase / enoyl-CoA hydratase / 3-hydroxybutyryl-CoA epimerase: G8A07_05670.
11) (S)-3-Hydroxydodecanoyl-CoA <=> 3-Oxododecanoyl-CoA. (S)-3-Hydroxydodecanoyl-CoA + NAD+ <=> 3-Oxododecanoyl-CoA + NADH + H+ (R04741, EC 1.1.1.35). Catalysed by 3-hydroxyacyl-CoA dehydrogenase / enoyl-CoA hydratase / 3-hydroxybutyryl-CoA epimerase: G8A07_05670; 3-hydroxyacyl-CoA dehydrogenase: G8A07_20110, G8A07_22250.
12) 3-Oxododecanoyl-CoA <=> Decanoyl-CoA + Acetyl-CoA. Decanoyl-CoA + Acetyl-CoA <=> CoA + 3-Oxododecanoyl-CoA (R04742, EC 2.3.1.16). Catalysed by acetyl-CoA acyltransferase: G8A07_22245.
13) Decanoyl-CoA <=> trans-Dec-2-enoyl-CoA. Decanoyl-CoA + FAD <=> trans-Dec-2-enoyl-CoA + FADH2 (R04754, EC 1.3.8.7). Catalysed by acyl-CoA dehydrogenase: G8A07_05680, G8A07_17970, G8A07_27610.
14) trans-Dec-2-enoyl-CoA <=> (S)-Hydroxydecanoyl-CoA. (S)-Hydroxydecanoyl-CoA <=> trans-Dec-2-enoyl-CoA + H2O (R04744, EC 4.2.1.17). Catalysed by enoyl-CoA hydratase: G8A07_07025; 3-hydroxyacyl-CoA dehydrogenase / enoyl-CoA hydratase / 3-hydroxybutyryl-CoA epimerase: G8A07_05670.
15) (S)-Hydroxydecanoyl-CoA <=> 3-Oxodecanoyl-CoA. (S)-Hydroxydecanoyl-CoA + NAD+ <=> 3-Oxodecanoyl-CoA + NADH + H+ (R04743, EC 1.1.1.35). Catalysed by 3-hydroxyacyl-CoA dehydrogenase: G8A07_20110, G8A07_22250.
16) 3-Oxodecanoyl-CoA <=> Octanoyl-CoA + Acetyl-CoA. Octanoyl-CoA + Acetyl-CoA <=> CoA + 3-Oxodecanoyl-CoA (R03778, EC 2.3.1.16). Catalysed by acetyl-CoA acyltransferase: G8A07_22245.
17) Octanoyl-CoA <=> trans-Oct-2-enoyl-CoA. Octanoyl-CoA + FAD <=> trans-Oct-2-enoyl-CoA + FADH2 (R03777, EC 1.3.8.7). Catalysed by acyl-CoA dehydrogenase: G8A07_05680, G8A07_17970, G8A07_27610.
18) trans-Oct-2-enoyl-CoA <=> (S)-3-Hydroxyoctanoyl-CoA. (S)-3-Hydroxyoctanoyl-CoA <=> trans-Oct-2-enoyl-CoA + H2O (R04746, EC 4.2.1.17). Catalysed by enoyl-CoA hydratase: G8A07_07025; 3-hydroxyacyl-CoA dehydrogenase / enoyl-CoA hydratase / 3-hydroxybutyryl-CoA epimerase: G8A07_05670.
19) (S)-3-Hydroxyoctanoyl-CoA <=> 3-Oxooctanoyl-CoA. (S)-3-Hydroxyoctanoyl-CoA + NAD+ <=> 3-Oxooctanoyl-CoA + NADH + H+ (R04745, EC 1.1.1.35). Catalysed by 3-hydroxyacyl-CoA dehydrogenase / enoyl-CoA hydratase / 3-hydroxybutyryl-CoA epimerase: G8A07_05670; 3-hydroxyacyl-CoA dehydrogenase: G8A07_20110, G8A07_22250.
20) 3-Oxooctanoyl-CoA <=> Hexanoyl-CoA + Acetyl-CoA. Hexanoyl-CoA + Acetyl-CoA <=> CoA + 3-Oxooctanoyl-CoA (R04747, EC 2.3.1.16). Catalysed by acetyl-CoA acyltransferase: G8A07_22245.
21) Hexanoyl-CoA <=> trans-Hex-2-enoyl-CoA. Hexanoyl-CoA + FAD <=> trans-Hex-2-enoyl-CoA + FADH2 (R04751, EC 1.3.8.1, 1.3.8.7). Catalysed by butyryl-CoA dehydrogenase: G8A07_05390; acyl-CoA dehydrogenase: G8A07_05680, G8A07_17970, G8A07_27610.
22) trans-Hex-2-enoyl-CoA <=> (S)-Hydroxyhexanoyl-CoA. (S)-Hydroxyhexanoyl-CoA <=> trans-Hex-2-enoyl-CoA + H2O (R04749, EC 4.2.1.17). Catalysed by enoyl-CoA hydratase: G8A07_07025; 3-hydroxyacyl-CoA dehydrogenase / enoyl-CoA hydratase / 3-hydroxybutyryl-CoA epimerase: G8A07_05670.
23) (S)-Hydroxyhexanoyl-CoA <=> 3-Oxohexanoyl-CoA. (S)-Hydroxyhexanoyl-CoA + NAD+ <=> 3-Oxohexanoyl-CoA + NADH + H+ (R04748, EC 1.1.1.35). Catalysed by 3-hydroxyacyl-CoA dehydrogenase / enoyl-CoA hydratase / 3-hydroxybutyryl-CoA epimerase: G8A07_05670; 3-hydroxyacyl-CoA dehydrogenase: G8A07_20110, G8A07_22250.
24) 3-Oxohexanoyl-CoA <=> Butanoyl-CoA + Acetyl-CoA. Acetyl-CoA + Butanoyl-CoA <=> CoA + 3-Oxohexanoyl-CoA (R01177, EC 2.3.1.16, 2.3.1.9). Catalysed by acetyl-CoA C-acetyltransferase: G8A07_05375, G8A07_05675, G8A07_07935, G8A07_20100; acetyl-CoA acyltransferase: G8A07_22245.
25) Butanoyl-CoA <=> Crotonoyl-CoA. Butanoyl-CoA + FAD <=> FADH2 + Crotonoyl-CoA (R01175, EC 1.3.8.1, 1.3.8.7). Catalysed by butyryl-CoA dehydrogenase: G8A07_05390; acyl-CoA dehydrogenase: G8A07_05680, G8A07_17970, G8A07_27610.
26) Crotonoyl-CoA <=> (S)-3-Hydroxybutanoyl-CoA. (S)-3-Hydroxybutanoyl-CoA <=> Crotonoyl-CoA + H2O (R03026, EC 4.2.1.17). Catalysed by enoyl-CoA hydratase: G8A07_07025; 3-hydroxyacyl-CoA dehydrogenase / enoyl-CoA hydratase / 3-hydroxybutyryl-CoA epimerase: G8A07_05670.
27) (S)-3-Hydroxybutanoyl-CoA <=> Acetoacetyl-CoA. (S)-3-Hydroxybutanoyl-CoA + NAD+ <=> Acetoacetyl-CoA + NADH + H+ (R01975, EC 1.1.1.35). Catalysed by 3-hydroxyacyl-CoA dehydrogenase / enoyl-CoA hydratase / 3-hydroxybutyryl-CoA epimerase: G8A07_05670; 3-hydroxyacyl-CoA dehydrogenase: G8A07_20110, G8A07_22250.
28) Acetoacetyl-CoA <=> Acetyl-CoA. 2 Acetyl-CoA <=> CoA + Acetoacetyl-CoA (R00238, EC 2.3.1.16, 2.3.1.9). Catalysed by acetyl-CoA C-acetyltransferase: G8A07_05375, G8A07_05675, G8A07_07935, G8A07_20100; acetyl-CoA acyltransferase: G8A07_22245.

Citrate cycle (TCA cycle, Krebs cycle) (module M00009, complete in this genome)
1) Acetyl-CoA + Oxaloacetate <=> Citrate. Citrate + CoA <=> Acetyl-CoA + H2O + Oxaloacetate (R00351, EC 2.3.3.1, 2.3.3.5). Catalysed by citrate synthase: gltA (G8A07_12915); 2-methylcitrate synthase: prpC (G8A07_20280).
2) Citrate <=> Isocitrate. Citrate <=> cis-Aconitate + H2O (R01325, EC 4.2.1.3). Catalysed by aconitate hydratase: acnA (G8A07_11060); aconitate hydratase 2 / 2-methylisocitrate dehydratase: acnB (G8A07_12855). Then: Isocitrate <=> cis-Aconitate + H2O (R01900, EC 4.2.1.3). Catalysed by aconitate hydratase: acnA; aconitate hydratase 2 / 2-methylisocitrate dehydratase: acnB. Alternatively: Citrate <=> Isocitrate (R01324, EC 4.2.1.3). Catalysed by aconitate hydratase: acnA; aconitate hydratase 2 / 2-methylisocitrate dehydratase: acnB.
3) Isocitrate <=> 2-Oxoglutarate. Isocitrate + NADP+ <=> Oxalosuccinate + NADPH + H+ (R01899, EC 1.1.1.42). Catalysed by isocitrate dehydrogenase: G8A07_10240, icd (G8A07_10460). Then: Oxalosuccinate <=> 2-Oxoglutarate + CO2 (R00268, EC 1.1.1.42). Catalysed by isocitrate dehydrogenase: G8A07_10240, icd. Alternatively: Isocitrate + NADP+ <=> 2-Oxoglutarate + CO2 + NADPH + H+ (R00267, EC 1.1.1.42). Catalysed by isocitrate dehydrogenase: G8A07_10240, icd.
4) 2-Oxoglutarate + Enzyme N6-(lipoyl)lysine => [Dihydrolipoyllysine-residue succinyltransferase] S-succinyldihydrolipoyllysine. 2-Oxoglutarate + Thiamin diphosphate <=> 3-Carboxy-1-hydroxypropyl-ThPP + CO2 (R00621, EC 1.2.4.2). Catalysed by 2-oxoglutarate dehydrogenase E1 component: G8A07_11210, G8A07_19705. Then: 3-Carboxy-1-hydroxypropyl-ThPP + Enzyme N6-(lipoyl)lysine <=> [Dihydrolipoyllysine-residue succinyltransferase] S-succinyldihydrolipoyllysine + Thiamin diphosphate (R03316, EC 1.2.4.2). Catalysed by 2-oxoglutarate dehydrogenase E1 component: G8A07_11210, G8A07_19705. Alternatively: 2-Oxoglutarate + Enzyme N6-(lipoyl)lysine <=> [Dihydrolipoyllysine-residue succinyltransferase] S-succinyldihydrolipoyllysine + CO2 (R01700, EC 1.2.4.2). Catalysed by 2-oxoglutarate dehydrogenase E1 component: G8A07_11210, G8A07_19705.
5) [Dihydrolipoyllysine-residue succinyltransferase] S-succinyldihydrolipoyllysine => Succinyl-CoA + Enzyme N6-(dihydrolipoyl)lysine. Succinyl-CoA + Enzyme N6-(dihydrolipoyl)lysine <=> CoA + [Dihydrolipoyllysine-residue succinyltransferase] S-succinyldihydrolipoyllysine (R02570, EC 2.3.1.61). Catalysed by 2-oxoglutarate dehydrogenase E2 component (dihydrolipoamide succinyltransferase): odhB (G8A07_19700).
6) Enzyme N6-(dihydrolipoyl)lysine <=> Enzyme N6-(lipoyl)lysine. Enzyme N6-(dihydrolipoyl)lysine + NAD+ <=> Enzyme N6-(lipoyl)lysine + NADH + H+ (R07618, EC 1.8.1.4). Catalysed by dihydrolipoyl dehydrogenase: G8A07_03160, lpdA (G8A07_07835), lpdA (G8A07_19695).
Alternative to steps 4-5: 2-Oxoglutarate <=> Succinyl-CoA. 2 Reduced ferredoxin + Succinyl-CoA + CO2 + 2 H+ <=> 2 Oxidized ferredoxin + 2-Oxoglutarate + CoA (R01197, EC 1.2.7.11, 1.2.7.3). Catalysed by 2-oxoglutarate/2-oxoacid ferredoxin oxidoreductase subunit alpha: G8A07_00230; 2-oxoglutarate/2-oxoacid ferredoxin oxidoreductase subunit beta: G8A07_00225.
7) Succinyl-CoA <=> Succinate. ATP + Succinate + CoA <=> ADP + Orthophosphate + Succinyl-CoA (R00405, EC 6.2.1.5). Catalysed by succinyl-CoA synthetase alpha subunit: sucD (G8A07_26265); succinyl-CoA synthetase beta subunit: sucC (G8A07_26270). Alternatively: Succinyl-CoA + Acetate <=> Acetyl-CoA + Succinate (R10343, EC 2.8.3.18). Catalysed by succinyl-CoA:acetate CoA-transferase: G8A07_09945.
8) Succinate <=> Fumarate. Quinone + Succinate <=> Hydroquinone + Fumarate (R02164, EC 1.3.5.1). Catalysed by succinate dehydrogenase flavoprotein subunit: G8A07_12900; succinate dehydrogenase iron-sulfur subunit: G8A07_12905; succinate dehydrogenase cytochrome b subunit: sdhC (G8A07_12890); succinate dehydrogenase membrane anchor subunit: sdhD (G8A07_12895).
9) Fumarate <=> (S)-Malate. (S)-Malate <=> Fumarate + H2O (R01082, EC 4.2.1.2). Catalysed by fumarate hydratase, class I: G8A07_10820; fumarate hydratase, class II: G8A07_05430.
10) (S)-Malate <=> Oxaloacetate. (S)-Malate + NAD+ <=> Oxaloacetate + NADH + H+ (R00342, EC 1.1.1.37). Catalysed by malate dehydrogenase: G8A07_12880.

Tetrahydrofolate biosynthesis, GTP => THF (module M00126, complete in this genome)
1) GTP <=> Formamidopyrimidine nucleoside triphosphate. GTP + H2O <=> Formamidopyrimidine nucleoside triphosphate (R00428, EC 3.5.4.16). Catalysed by GTP cyclohydrolase IA: G8A07_25295.
2) Formamidopyrimidine nucleoside triphosphate <=> 2,5-Diaminopyrimidine nucleoside triphosphate. Formamidopyrimidine nucleoside triphosphate + H2O <=> 2,5-Diaminopyrimidine nucleoside triphosphate + Formate (R05046, EC 3.5.4.16). Catalysed by GTP cyclohydrolase IA: G8A07_25295.
3) 2,5-Diaminopyrimidine nucleoside triphosphate <=> 2,5-Diamino-6-(5'-triphosphoryl-3',4'-trihydroxy-2'-oxopentyl)-amino-4-oxopyrimidine (R05048, EC 3.5.4.16). Catalysed by GTP cyclohydrolase IA: G8A07_25295.
4) 2,5-Diamino-6-(5'-triphosphoryl-3',4'-trihydroxy-2'-oxopentyl)-amino-4-oxopyrimidine <=> 7,8-Dihydroneopterin 3'-triphosphate. 7,8-Dihydroneopterin 3'-triphosphate + H2O <=> 2,5-Diamino-6-(5'-triphosphoryl-3',4'-trihydroxy-2'-oxopentyl)-amino-4-oxopyrimidine (R04639, EC 3.5.4.16). Catalysed by GTP cyclohydrolase IA: G8A07_25295.
5) 7,8-Dihydroneopterin 3'-triphosphate <=> Dihydroneopterin phosphate. 7,8-Dihydroneopterin 3'-triphosphate + H2O <=> Dihydroneopterin phosphate + Diphosphate (R04638, EC 3.6.1.67). Catalysed by dihydroneopterin triphosphate diphosphatase: nudB (G8A07_20565).
6) Dihydroneopterin phosphate <=> 7,8-Dihydroneopterin. Reaction R04621. No gene is listed for this step.
Alternative to steps 5-6: 7,8-Dihydroneopterin 3'-triphosphate <=> 7,8-Dihydroneopterin. 7,8-Dihydroneopterin 3'-triphosphate + 3 H2O <=> 7,8-Dihydroneopterin + 3 Orthophosphate (R04620, EC 3.1.3.1). Catalysed by alkaline phosphatase D: G8A07_03185, G8A07_03305, G8A07_18775, G8A07_26200.
7) 7,8-Dihydroneopterin <=> 6-(Hydroxymethyl)-7,8-dihydropterin. 7,8-Dihydroneopterin <=> Glycolaldehyde + 6-(Hydroxymethyl)-7,8-dihydropterin (R03504, EC 4.1.2.25). Catalysed by 7,8-dihydroneopterin aldolase/epimerase/oxygenase: folB (G8A07_26480).
8) 6-(Hydroxymethyl)-7,8-dihydropterin <=> 6-Hydroxymethyl-7,8-dihydropterin diphosphate. ATP + 6-(Hydroxymethyl)-7,8-dihydropterin <=> AMP + 6-Hydroxymethyl-7,8-dihydropterin diphosphate (R03503, EC 2.7.6.3). Catalysed by 2-amino-4-hydroxy-6-hydroxymethyldihydropteridine diphosphokinase: folK (G8A07_17635).
9) From the product of step 7: 6-(Hydroxymethyl)-7,8-dihydropterin <=> Dihydropteroate. 6-(Hydroxymethyl)-7,8-dihydropterin + 4-Aminobenzoate <=> Dihydropteroate + H2O (R03066, EC 2.5.1.15). Catalysed by dihydropteroate synthase: folP (G8A07_17025).
10) From the product of step 8: 6-Hydroxymethyl-7,8-dihydropterin diphosphate <=> Dihydropteroate. 6-Hydroxymethyl-7,8-dihydropterin diphosphate + 4-Aminobenzoate <=> Diphosphate + Dihydropteroate (R03067, EC 2.5.1.15). Catalysed by dihydropteroate synthase: folP.
11) Dihydropteroate <=> Dihydrofolate. ATP + Dihydropteroate + L-Glutamate <=> ADP + Orthophosphate + Dihydrofolate (R02237, EC 6.3.2.12, 6.3.2.17). Catalysed by dihydrofolate synthase / folylpolyglutamate synthase: folC (G8A07_13220).
12) Dihydrofolate <=> Tetrahydrofolate. Tetrahydrofolate + NAD+ <=> Dihydrofolate + NADH + H+ (R00936, EC 1.5.1.3). Catalysed by dihydrofolate reductase: G8A07_13920. Alternatively: Tetrahydrofolate + NADP+ <=> Dihydrofolate + NADPH + H+ (R00939, EC 1.5.1.3). Catalysed by dihydrofolate reductase: G8A07_13920.

Valine/isoleucine biosynthesis, pyruvate => valine / 2-oxobutanoate => isoleucine (module M00019, complete in this genome)
1) Pyruvate <=> (S)-2-Acetolactate. (S)-2-Acetolactate + CO2 <=> 2 Pyruvate (R00226, EC 2.2.1.6). Catalysed by acetolactate synthase I/II/III large subunit: ilvB (G8A07_17220), G8A07_18790, G8A07_19890; acetolactate synthase I/III small subunit: ilvN (G8A07_19885).
2) (S)-2-Acetolactate <=> 3-Hydroxy-3-methyl-2-oxobutanoic acid (R05071, EC 1.1.1.86). Catalysed by ketol-acid reductoisomerase: ilvC (G8A07_19880).
3) 3-Hydroxy-3-methyl-2-oxobutanoic acid => (R)-2,3-Dihydroxy-3-methylbutanoate. (R)-2,3-Dihydroxy-3-methylbutanoate + NADP+ <=> 3-Hydroxy-3-methyl-2-oxobutanoic acid + NADPH + H+ (R04440, EC 1.1.1.86). Catalysed by ketol-acid reductoisomerase: ilvC.
Alternative to steps 2-3: (S)-2-Acetolactate => (R)-2,3-Dihydroxy-3-methylbutanoate. (R)-2,3-Dihydroxy-3-methylbutanoate + NADP+ <=> (S)-2-Acetolactate + NADPH + H+ (R04439, EC 1.1.1.86). Catalysed by ketol-acid reductoisomerase: ilvC.
4) (R)-2,3-Dihydroxy-3-methylbutanoate <=> 3-Methyl-2-oxobutanoic acid. (R)-2,3-Dihydroxy-3-methylbutanoate <=> 3-Methyl-2-oxobutanoic acid + H2O (R04441, EC 4.2.1.9). Catalysed by dihydroxy-acid dehydratase: ilvD (G8A07_10860).
5) 3-Methyl-2-oxobutanoic acid <=> L-Valine. L-Valine + 2-Oxoglutarate <=> 3-Methyl-2-oxobutanoic acid + L-Glutamate (R01214, EC 2.6.1.42). Catalysed by branched-chain amino acid aminotransferase: G8A07_01650.
6) New starting compound: 2-Oxobutanoate <=> (S)-2-Aceto-2-hydroxybutanoate. Pyruvate + 2-Oxobutanoate <=> (S)-2-Aceto-2-hydroxybutanoate + CO2 (R08648, EC 2.2.1.6). Catalysed by acetolactate synthase I/II/III large subunit: ilvB, G8A07_18790, G8A07_19890; acetolactate synthase I/III small subunit: ilvN.
7) (S)-2-Aceto-2-hydroxybutanoate <=> (R)-3-Hydroxy-3-methyl-2-oxopentanoate (R05069, EC 1.1.1.86). Catalysed by ketol-acid reductoisomerase: ilvC.
8) (R)-3-Hydroxy-3-methyl-2-oxopentanoate => (R)-2,3-Dihydroxy-3-methylpentanoate. (R)-2,3-Dihydroxy-3-methylpentanoate + NADP+ <=> (R)-3-Hydroxy-3-methyl-2-oxopentanoate + NADPH + H+ (R05068, EC 1.1.1.86). Catalysed by ketol-acid reductoisomerase: ilvC.
9) (R)-2,3-Dihydroxy-3-methylpentanoate <=> (S)-3-Methyl-2-oxopentanoic acid. (R)-2,3-Dihydroxy-3-methylpentanoate <=> (S)-3-Methyl-2-oxopentanoic acid + H2O (R05070, EC 4.2.1.9). Catalysed by dihydroxy-acid dehydratase: ilvD.
10) (S)-3-Methyl-2-oxopentanoic acid <=> L-Isoleucine. L-Isoleucine + 2-Oxoglutarate <=> (S)-3-Methyl-2-oxopentanoic acid + L-Glutamate (R02199, EC 2.6.1.42). Catalysed by branched-chain amino acid aminotransferase: G8A07_01650.

De novo purine biosynthesis, PRPP + glutamine => IMP (module M00048, complete in this genome)
1) 5-Phospho-alpha-D-ribose 1-diphosphate + L-Glutamine <=> 5-Phosphoribosylamine. 5-Phosphoribosylamine + Diphosphate + L-Glutamate <=> L-Glutamine + 5-Phospho-alpha-D-ribose 1-diphosphate + H2O (R01072, EC 2.4.2.14). Catalysed by amidophosphoribosyltransferase: purF (G8A07_13235).
2) 5-Phosphoribosylamine <=> 5'-Phosphoribosylglycinamide. ATP + 5-Phosphoribosylamine + Glycine <=> ADP + Orthophosphate + 5'-Phosphoribosylglycinamide (R04144, EC 6.3.4.13). Catalysed by phosphoribosylamine---glycine ligase: purD (G8A07_19085).
3) 5'-Phosphoribosylglycinamide <=> 5'-Phosphoribosyl-N-formylglycinamide. 10-Formyltetrahydrofolate + 5'-Phosphoribosylglycinamide <=> Tetrahydrofolate + 5'-Phosphoribosyl-N-formylglycinamide (R04325, EC 2.1.2.2). Catalysed by phosphoribosylglycinamide formyltransferase 1: G8A07_16660.
4) 5'-Phosphoribosyl-N-formylglycinamide <=> 2-(Formamido)-N1-(5'-phosphoribosyl)acetamidine. ATP + 5'-Phosphoribosyl-N-formylglycinamide + L-Glutamine + H2O <=> ADP + Orthophosphate + 2-(Formamido)-N1-(5'-phosphoribosyl)acetamidine + L-Glutamate (R04463, EC 6.3.5.3). Catalysed by phosphoribosylformylglycinamidine synthase: purL (G8A07_12945).
5) 2-(Formamido)-N1-(5'-phosphoribosyl)acetamidine <=> Aminoimidazole ribotide. ATP + 2-(Formamido)-N1-(5'-phosphoribosyl)acetamidine <=> ADP + Orthophosphate + Aminoimidazole ribotide (R04208, EC 6.3.3.1). Catalysed by phosphoribosylformylglycinamidine cyclo-ligase: G8A07_19195.
6) Aminoimidazole ribotide <=> 5-Carboxyamino-1-(5-phospho-D-ribosyl)imidazole. ATP + Aminoimidazole ribotide + HCO3- <=> ADP + Orthophosphate + 5-Carboxyamino-1-(5-phospho-D-ribosyl)imidazole (R07404, EC 6.3.4.18). Catalysed by 5-(carboxyamino)imidazole ribonucleotide synthase: G8A07_04725.
7) 5-Carboxyamino-1-(5-phospho-D-ribosyl)imidazole <=> 1-(5-Phospho-D-ribosyl)-5-amino-4-imidazolecarboxylate (R07405, EC 5.4.99.18). Catalysed by 5-(carboxyamino)imidazole ribonucleotide mutase: purE (G8A07_04720).
8) 1-(5-Phospho-D-ribosyl)-5-amino-4-imidazolecarboxylate <=> 1-(5'-Phosphoribosyl)-5-amino-4-(N-succinocarboxamide)-imidazole. ATP + 1-(5-Phospho-D-ribosyl)-5-amino-4-imidazolecarboxylate + L-Aspartate <=> ADP + Orthophosphate + 1-(5'-Phosphoribosyl)-5-amino-4-(N-succinocarboxamide)-imidazole (R04591, EC 6.3.2.6). Catalysed by phosphoribosylaminoimidazole-succinocarboxamide synthase: G8A07_04705.
9) 1-(5'-Phosphoribosyl)-5-amino-4-(N-succinocarboxamide)-imidazole <=> 1-(5'-Phosphoribosyl)-5-amino-4-imidazolecarboxamide. 1-(5'-Phosphoribosyl)-5-amino-4-(N-succinocarboxamide)-imidazole <=> Fumarate + 1-(5'-Phosphoribosyl)-5-amino-4-imidazolecarboxamide (R04559, EC 4.3.2.2). Catalysed by adenylosuccinate lyase: purB (G8A07_25690).
10) 1-(5'-Phosphoribosyl)-5-amino-4-imidazolecarboxamide <=> 1-(5'-Phosphoribosyl)-5-formamido-4-imidazolecarboxamide. 10-Formyltetrahydrofolate + 1-(5'-Phosphoribosyl)-5-amino-4-imidazolecarboxamide <=> Tetrahydrofolate + 1-(5'-Phosphoribosyl)-5-formamido-4-imidazolecarboxamide (R04560, EC 2.1.2.3). Catalysed by phosphoribosylaminoimidazolecarboxamide formyltransferase / IMP cyclohydrolase: purH (G8A07_21805).
11) 1-(5'-Phosphoribosyl)-5-formamido-4-imidazolecarboxamide <=> IMP. IMP + H2O <=> 1-(5'-Phosphoribosyl)-5-formamido-4-imidazolecarboxamide (R01127, EC 3.5.4.10). Catalysed by phosphoribosylaminoimidazolecarboxamide formyltransferase / IMP cyclohydrolase: purH.

Heme biosynthesis, plants and bacteria, glutamate => heme (module M00121, complete in this genome)
1) L-Glutamate <=> L-Glutamyl-tRNA(Glu). tRNA(Glu) + L-Glutamate + ATP <=> L-Glutamyl-tRNA(Glu) + Diphosphate + AMP (R05578, EC 6.1.1.17). Catalysed by glutamyl-tRNA synthetase: G8A07_13245.
2) L-Glutamyl-tRNA(Glu) <=> (S)-4-Amino-5-oxopentanoate. L-Glutamyl-tRNA(Glu) + NADPH + H+ <=> (S)-4-Amino-5-oxopentanoate + tRNA(Glu) + NADP+ (R04109, EC 1.2.1.70). Catalysed by glutamyl-tRNA reductase: G8A07_06285.
3) (S)-4-Amino-5-oxopentanoate <=> 5-Aminolevulinate. 5-Aminolevulinate <=> (S)-4-Amino-5-oxopentanoate (R02272, EC 5.4.3.8). Catalysed by glutamate-1-semialdehyde 2,1-aminomutase: hemL (G8A07_06595), G8A07_23300.
4) 5-Aminolevulinate <=> Porphobilinogen. 2 5-Aminolevulinate <=> Porphobilinogen + 2 H2O (R00036, EC 4.2.1.24). Catalysed by porphobilinogen synthase: hemB (G8A07_24840).
5) Porphobilinogen <=> Hydroxymethylbilane. 4 Porphobilinogen + H2O <=> Hydroxymethylbilane + 4 Ammonia (R00084, EC 2.5.1.61). Catalysed by hydroxymethylbilane synthase: hemC (G8A07_18515).
6) Hydroxymethylbilane <=> Uroporphyrinogen III. Hydroxymethylbilane <=> Uroporphyrinogen III + H2O (R03165, EC 4.2.1.75). Catalysed by uroporphyrinogen III methyltransferase / synthase: G8A07_18505.
7) Uroporphyrinogen III <=> Coproporphyrinogen III. Uroporphyrinogen III <=> Coproporphyrinogen III + 4 CO2 (R03197, EC 4.1.1.37). Catalysed by uroporphyrinogen decarboxylase: G8A07_03150.
8) Coproporphyrinogen III <=> Protoporphyrinogen IX. Coproporphyrinogen III + Oxygen <=> Protoporphyrinogen IX + 2 CO2 + 2 H2O (R03220, EC 1.3.3.3). Catalysed by coproporphyrinogen III oxidase: hemF (G8A07_19075). Alternatively: Coproporphyrinogen III + 2 S-Adenosyl-L-methionine <=> Protoporphyrinogen IX + 2 CO2 + 2 L-Methionine + 2 5'-Deoxyadenosine (R06895, EC 1.3.98.3). Catalysed by oxygen-independent coproporphyrinogen III oxidase: hemN (G8A07_10450).
9) Protoporphyrinogen IX <=> Protoporphyrin. Protoporphyrinogen IX + 3 Acceptor <=> Protoporphyrin + 3 Reduced acceptor (R12605, EC 1.3.99.-). Catalysed by protoporphyrinogen IX oxidase: G8A07_24835.
